1009464.3 (emmamglass/PATHGENN): genome-scale metabolic model of Gardnerella vaginalis HMP9231
File 1009464.3.sbml in the GitHub repository emmamglass/PATHGENN.

The model has 707 reactions, 798 metabolites and 428 genes. Metabolites by compartment: cytosol 744, extracellular 54.
The model file names no subsystems; reactions are grouped by the subsystem or pathway that their identifiers have in BiGG, VMH, KEGG or MetaCyc, so a group may be only a fragment of its pathway.

Subsystems (reactions, genes):
- Reactions with no subsystem: 73, 50
- Purine metabolism: 61, 53
- Exchange and demand reactions: 55, 0
- Transport: 48, 0
- Fatty acid biosynthesis: 34, 6
- Pyrimidine metabolism: 32, 33
- Metabolism of xenobiotics by cytochrome P450: 20, 2
- Glycolysis / Gluconeogenesis: 18, 30
- Pentose phosphate pathway: 17, 24
- Cysteine and methionine metabolism: 15, 18
- One carbon pool by folate: 14, 9
- Arginine and proline metabolism: 14, 12
- Phenylalanine, tyrosine and tryptophan biosynthesis: 12, 13
- Amino sugar and nucleotide sugar metabolism: 12, 13
- Alanine, aspartate and glutamate metabolism: 11, 14
- Pantothenate and CoA biosynthesis: 10, 7
- Nicotinate and nicotinamide metabolism: 10, 13
- Starch and sucrose metabolism: 10, 18
- Glycine, serine and threonine metabolism: 10, 12
- Terpenoid backbone biosynthesis: 9, 7
- Porphyrin and chlorophyll metabolism: 9, 10
- Folate biosynthesis: 8, 5
- Thiamine metabolism: 8, 7
- Galactose metabolism: 7, 18
- Fructose and mannose metabolism: 7, 7
- Pentose and glucuronate interconversions: 7, 7
- Ubiquinone and other terpenoid-quinone biosynthesis: 7, 4
- Glycerophospholipid metabolism: 6, 6
- Glycerolipid metabolism: 6, 7
- Drug metabolism - other enzymes: 6, 5
- Phenylalanine metabolism: 6, 11
- Lysine biosynthesis: 6, 6
- Peptidoglycan biosynthesis: 6, 6
- Streptomycin biosynthesis: 6, 11
- Propanoate metabolism: 5, 6
- Tyrosine metabolism: 5, 5
- Primary bile acid biosynthesis: 4, 1
- Aminobenzoate degradation: 4, 5
- Drug metabolism - cytochrome P450: 4, 2
- Pyruvate metabolism: 4, 4
- Valine, leucine and isoleucine degradation: 4, 3
- Selenocompound metabolism: 4, 10
- Sphingolipid metabolism: 3, 6
- Nitrogen metabolism: 3, 5
- Riboflavin metabolism: 3, 3
- D-Glutamine and D-glutamate metabolism: 3, 5
- Carbon fixation in photosynthetic organisms: 3, 4
- Methane metabolism: 3, 3
- Glyoxylate and dicarboxylate metabolism: 3, 4
- Valine, leucine and isoleucine biosynthesis: 3, 3
- Aminoacyl-tRNA biosynthesis: 2, 4
- Cyanoamino acid metabolism: 2, 2
- D-Alanine metabolism: 2, 5
- Vitamin B6 metabolism: 2, 2
- Tryptophan metabolism: 2, 3
- Biotin metabolism: 2, 2
- Glutathione metabolism: 2, 1
- Chloroalkane and chloroalkene degradation: 2, 3
- Naphthalene degradation: 2, 2
- Fatty Acid Degradation: 2, 3
- Butanoate metabolism: 2, 2
- Taurine and hypotaurine metabolism: 2, 2
- Sulfur metabolism: 2, 1
- Citrate cycle (TCA cycle): 2, 3
- Inositol phosphate metabolism: 2, 1
- pyoverdine I biosynthesis: 2, 0
- archaetidylserine and archaetidylethanolamine biosynthesis: 2, 0
- lactose degradation II: 1, 4
- molybdenum cofactor biosynthesis: 1, 3
- glycerol degradation V: 1, 1
- Phenylpropanoid biosynthesis: 1, 2
- phenazine-1-carboxylate biosynthesis: 1, 1
- Styrene degradation: 1, 2
- superpathway of seleno-compound metabolism: 1, 2
- Retinol metabolism: 1, 1
- Synthesis and degradation of ketone bodies: 1, 1
- Limonene and pinene degradation: 1, 1
- Caprolactam degradation: 1, 1
- Steroid hormone biosynthesis: 1, 1
- enterobacterial common antigen biosynthesis: 1, 1
- Biosynthesis of ansamycins: 1, 2
- Fatty acid elongation: 1, 1
- Glycosphingolipid biosynthesis - ganglio series: 1, 4
- Butirosin and neomycin biosynthesis: 1, 1
- ribose phosphorylation: 1, 1
- Ascorbate and aldarate metabolism: 1, 1
- Histidine metabolism: 1, 1
- cyanate degradation: 1, 2
- base-degraded thiamine salvage: 1, 1
- S-methyl-5'-thioadenosine degradation III: 1, 1
- Chlorocyclohexane and chlorobenzene degradation: 1, 1
- Biosynthesis of unsaturated fatty acids: 1, 1
- oxalate biosynthesis: 1, 0
- iron reduction and absorption: 1, 0
- assimilatory sulfate reduction II: 1, 0
- L-lysine degradation XI (mammalian): 1, 0
- L-methionine biosynthesis IV (archaea): 1, 0
- thiosulfate oxidation II (via tetrathionate): 1, 0
- Tropane, piperidine and pyridine alkaloid biosynthesis: 1, 0
- nitrogen fixation II (flavodoxin): 1, 0
- nitrite-dependent anaerobic methane oxidation: 1, 0
- hydrogen production I: 1, 0

Biomass reaction Biomass Reaction: 0.4 Protein biosynthesis + 0.15 RNA transcription + 0.05 DNA replication + 0.05 Lipid + 0.2 Cofactor Pool + 20 H2O + 20 ATP => Biomass + 20 ADP + 20 Phosphate